Latilactobacillus_sakei_ELA214064_testmultiplegenomes (TheMEMOLab/SalmonMicrobialGenomeAtlas_SMGA): Glyoxylate and dicarboxylate metabolism
Organism: Latilactobacillus sakei
4 reactions and 3 genes.
The model file names no subsystems; reactions are grouped by the subsystem or pathway that their identifiers have in BiGG, VMH, KEGG or MetaCyc, so a group may be only a fragment of its pathway.

- 2 H2O + O2 → 2 Hydrogen peroxide in the cytosol. hydrogen peroxide hydrogen peroxide oxidoreductase (EC 1.11.1.21, 1.11.1.6), encoded by Latilactobacillus_sakei_ELA214064__testmultiplegenomes.RAST.CDS.713.
- H2O + 2-Phosphoglycolate → Phosphate + Glycolate in the cytosol. 2 Phosphoglycolate phosphohydrolase (EC 3.1.3.18), encoded by Latilactobacillus_sakei_ELA214064__testmultiplegenomes.RAST.CDS.912.
- Nicotinamide adenine dinucleotide + glyc_R ⇌ H+ + Nicotinamide adenine dinucleotide - reduced + 2-Hydroxy-3-oxopropanoate in the cytosol. Glycerate NAD plus oxidoreductase (EC 1.1.1.60), encoded by Latilactobacillus_sakei_ELA214064__testmultiplegenomes.RAST.CDS.2019.
- Nicotinamide adenine dinucleotide phosphate + glyc_R ⇌ H+ + Nicotinamide adenine dinucleotide phosphate - reduced + 2-Hydroxy-3-oxopropanoate in the cytosol. Glycerate NADP plus oxidoreductase (EC 1.1.1.60), encoded by Latilactobacillus_sakei_ELA214064__testmultiplegenomes.RAST.CDS.2019.

Genes: Latilactobacillus_sakei_ELA214064__testmultiplegenomes.RAST.CDS.713, Latilactobacillus_sakei_ELA214064__testmultiplegenomes.RAST.CDS.912, Latilactobacillus_sakei_ELA214064__testmultiplegenomes.RAST.CDS.2019